One subsystem of Acidaminococcus fermentans DSM 20731 (complicatedZ/CGP), a genome-scale metabolic model of Acidaminococcus fermentans DSM 20731: 18 reactions and 2 genes.
The model file names no subsystems; reactions are grouped by the subsystem or pathway that their identifiers have in BiGG, VMH, KEGG or MetaCyc, so a group may be only a fragment of its pathway.

- 7-Methylxanthine + H2O + O2 -> 7-Methyluric acid + Hydrogen peroxide in the cytosol. 7-methylxanthine:oxygen oxidoreductase, encoded by WP_018112632.1.
- 3-Methylxanthine + H+ + NADPH + O2 -> formaldehyde + H2O + NADP+ + Xanthine in the cytosol. 3-methylxanthine:oxygen oxidoreductase (N3-demethylating), encoded by WP_004693259.1.
- 3-Methylxanthine + H+ + NADH + O2 -> formaldehyde + H2O + NAD+ + Xanthine in the cytosol. 3-methylxanthine:oxygen oxidoreductase (N3-demethylating), encoded by WP_004693259.1.
- 7-Methylxanthine + H+ + NADPH + O2 -> formaldehyde + H2O + NADP+ + Xanthine in the cytosol. 7-methylxanthine:oxygen oxidoreductase (demethylating), encoded by WP_004693259.1.
- 7-Methylxanthine + H+ + NADH + O2 -> formaldehyde + H2O + NAD+ + Xanthine in the cytosol. 7-methylxanthine:oxygen oxidoreductase (demethylating), encoded by WP_004693259.1.
- Caffeine + H+ + NADPH + O2 -> formaldehyde + H2O + NADP+ + Paraxanthine in the cytosol. caffeine:oxygen oxidoreductase (N3-demethylating), encoded by WP_004693259.1.
- H2O + O2 + Paraxanthine -> 1,7-Dimethyluric acid + Hydrogen peroxide in the cytosol. 1,7-dimethylxanthine:oxygen oxidoreductase, encoded by WP_018112632.1.
- H+ + NADH + O2 + Paraxanthine -> 1-Methylxanthine + formaldehyde + H2O + NAD+ in the cytosol. 1,7-Dimethylxanthine Reductase: NADH, encoded by WP_004693259.1.
- 1-Methylxanthine + H2O + O2 -> 1-Methyluric acid + Hydrogen peroxide in the cytosol. 1-methylxanthine:oxygen oxidoreductase, encoded by WP_018112632.1.
- 1-Methylxanthine + H+ + NADPH + O2 -> formaldehyde + H2O + NADP+ + Xanthine in the cytosol. 1-methylxanthine:oxygen oxidoreductase (N1-demethylating), encoded by WP_004693259.1.
- 1-Methylxanthine + H+ + NADH + O2 -> formaldehyde + H2O + NAD+ + Xanthine in the cytosol. 1-methylxanthine:oxygen oxidoreductase (N1-demethylating), encoded by WP_004693259.1.
- H+ + NADPH + O2 + Paraxanthine -> 1-Methylxanthine + formaldehyde + H2O + NADP+ in the cytosol. 1,7-Dimethylxanthine Reductase: NADPH, encoded by WP_004693259.1.
- Caffeine + H+ + NADPH + O2 -> 1,3-Dimethylxanthine + formaldehyde + H2O + NADP+ in the cytosol. Caffeine Reductase: NADPH, encoded by WP_004693259.1.
- Caffeine + H+ + NADPH + O2 -> 3,7-Dimethylxanthine + formaldehyde + H2O + NADP+ in the cytosol. caffeine:oxygen oxidoreductase (N1-demethylating), encoded by WP_004693259.1.
- 3,7-Dimethylxanthine + H2O + O2 -> 3,7-Dimethyluric acid + Hydrogen peroxide in the cytosol. 3,7-dimethylxanthine:oxygen oxidoreductase, encoded by WP_018112632.1.
- Caffeine + H+ + NADH + O2 -> 3,7-Dimethylxanthine + formaldehyde + H2O + NAD+ in the cytosol. caffeine:oxygen oxidoreductase (N1-demethylating), encoded by WP_004693259.1.
- Caffeine + H+ + NADH + O2 -> formaldehyde + H2O + NAD+ + Paraxanthine in the cytosol. caffeine:oxygen oxidoreductase (N3-demethylating), encoded by WP_004693259.1.
- Caffeine + H+ + NADH + O2 -> 1,3-Dimethylxanthine + formaldehyde + H2O + NAD+ in the cytosol. Caffeine Reductase: NADH, encoded by WP_004693259.1.

Subsystem: Caffeine metabolism